1010840.4 (emmamglass/PATHGENN): Valine, leucine and isoleucine degradation
Organism: Streptococcus pyogenes MGAS1882
10 reactions and 3 genes.
The model file names no subsystems; reactions are grouped by the subsystem or pathway that their identifiers have in BiGG, VMH, KEGG or MetaCyc, so a group may be only a fragment of its pathway.
The model names genes by KEGG entries, such as dex:HWD60_13890. These are probably homologs, not this organism's own genes.

1. (S)-3-Hydroxyisobutyryl-CoA hydro-lyase (rxn02949_c), EC 4.2.1.17
   Methacrylyl-CoA + H2O <=> (S)-3-Hydroxyisobutyryl-CoA  (cytosol)
   Genes: dex:HWD60_13890

2. Enoyl-Coa Hydratase, 3-Hydroxyisovaleryl-Coa Forming (rxn35541_c), EC 4.2.1.17
   Dimethylacryloyl-CoA + H2O <=> 3-Hydroxyisovaleryl-CoA  (cytosol)
   Genes: dex:HWD60_13890

3. Unsaturated Acyl-Coa Hydratase (rxn37861_c), EC 4.2.1.17
   2-methyl-3-hydroxy-butyryl-CoA <=> Tiglyl-CoA + H2O  (cytosol)
   Genes: dex:HWD60_13890

4. Valine Transaminase (rxn38055_c), EC 2.6.1.42, 2.6.1.6
   2-Oxoglutarate + L-Valine <=> L-Glutamate + 3-Methyl-2-oxobutanoate  (cytosol)
   Genes: spf:SpyM51094

5. Isoleucine Transaminase (rxn38053_c), EC 2.6.1.42
   L-Isoleucine + 2-Oxoglutarate <=> L-Glutamate + 3MOP  (cytosol)
   Genes: spf:SpyM51094

6. BRANCHED-CHAINAMINOTRANSFERLEU-RXN (rxn38054_c), EC 2.6.1.42, 2.6.1.6, 2.6.1.67
   L-Leucine + 2-Oxoglutarate <=> L-Glutamate + 4MOP  (cytosol)
   Genes: spf:SpyM51094

7. 3-methyl-2-oxobutanoate dehydrogenase, 4-Methyl-2-oxopentanoate transforming (rxn35554_c), EC 1.2.4.4
   4MOP + TPP + H+ <=> 3-Methyl-1-hydroxybutyl-TPP + CO2  (cytosol)
   Genes: phm:PSMK_10410

8. 3-methyl-2-oxobutanoate dehydrogenase, 3-Methyl-2-oxopentanoate transforming (rxn35553_c), EC 1.2.4.4
   3MOP + TPP + H+ <=> 2-Methyl-1-hydroxybutyl-TPP + CO2  (cytosol)
   Genes: phm:PSMK_10410

9. 3-methyl-2-oxobutanoate dehydrogenase (rxn35549_c), EC 1.2.4.4
   TPP + H+ + 3-Methyl-2-oxobutanoate <=> CO2 + 2-Methyl-1-hydroxypropyl-TPP  (cytosol)
   Genes: phm:PSMK_10410

10. 3-methyl-2-oxobutanoate dehydrogenase, 2-Methyl-1-hydroxypropyl-ThPP transforming (rxn35551_c), EC 1.2.4.4
   2-Methyl-1-hydroxypropyl-TPP + Lipoamide <=> TPP + S-(2-Methylpropionyl)-dihydrolipoamide  (cytosol)
   Genes: phm:PSMK_10410